Metabolic pathways - Halobacterium hubeiense (part 4 of 5)
KEGG pathway hhb01100
Organism: Halobacterium hubeiense (Prokaryotes > Archaea > Methanobacteriota > Halobacterium)
The steps and any description are KEGG's general ones. This genome's genes are matched to them by orthology.

Further reactions
  2-Phosphoglycolate <=> Glycolate. 2-Phosphoglycolate + H2O <=> Glycolate + Orthophosphate (R01334, EC 3.1.3.18). Catalysed by phosphoglycolate phosphatase: Hhub_2813, Hhub_3083; phosphoglycolate phosphatase: Hhub_1934.
  Glyoxylate + L-Glutamate <=> 2-Oxoglutarate + Glycine. Glycine + 2-Oxoglutarate <=> Glyoxylate + L-Glutamate (R00372, EC 2.6.1.44). Catalysed by alanine-glyoxylate transaminase / serine-glyoxylate transaminase / serine-pyruvate transaminase: Hhub_2839.
  Glyoxylate <=> Glycine. L-Alanine + Glyoxylate <=> Pyruvate + Glycine (R00369, EC 2.6.1.44). Catalysed by alanine-glyoxylate transaminase / serine-glyoxylate transaminase / serine-pyruvate transaminase: Hhub_2839.
  3-Ketoglutaryl-[acp] methyl ester <=> 3-Hydroxyglutaryl-[acp] methyl ester. 3-Ketoglutaryl-[acp] methyl ester + NADPH + H+ <=> 3-Hydroxyglutaryl-[acp] methyl ester + NADP+ (R10116, EC 1.1.1.100). Catalysed by 3-oxoacyl-[acyl-carrier protein] reductase: Hhub_1283, Hhub_2449.
  3-Ketopimeloyl-[acp] methyl ester <=> 3-Hydroxypimeloyl-[acp] methyl ester. 3-Ketopimeloyl-[acp] methyl ester + NADPH + H+ <=> 3-Hydroxypimeloyl-[acp] methyl ester + NADP+ (R10120, EC 1.1.1.100). Catalysed by 3-oxoacyl-[acyl-carrier protein] reductase: Hhub_1283, Hhub_2449.
  Adenylyl-[sulfur-carrier protein] <=> Thiocarboxy-[sulfur-carrier protein]. [Enzyme]-S-sulfanylcysteine + Adenylyl-[sulfur-carrier protein] + Reduced acceptor <=> AMP + Thiocarboxy-[sulfur-carrier protein] + [Enzyme]-cysteine + Acceptor (R07461, EC 2.8.1.4). Catalysed by tRNA uracil 4-sulfurtransferase: thiI (Hhub_2494).
  UDP-glucose <=> UDP-glucuronate. UDP-glucose + H2O + 2 NAD+ <=> UDP-glucuronate + 2 NADH + 2 H+ (R00286, EC 1.1.1.22). Catalysed by UDPglucose 6-dehydrogenase: aglM (Hhub_2252).
  trans-3-Hydroxycinnamate <=> trans-2,3-Dihydroxycinnamate. trans-3-Hydroxycinnamate + Oxygen + NADH + H+ <=> trans-2,3-Dihydroxycinnamate + H2O + NAD+ (R06787, EC 1.14.13.127). Catalysed by 3-(3-hydroxy-phenyl)propionate hydroxylase: Hhub_2446.
  4-Methylbenzyl alcohol <=> p-Tolualdehyde. 4-Methylbenzyl alcohol + NAD+ <=> p-Tolualdehyde + NADH + H+ (R05282, EC 1.1.1.90). Catalysed by aryl-alcohol dehydrogenase: Hhub_4081.
  2-Methylbenzyl alcohol <=> 2-Methylbenzaldehyde. 2-Methylbenzyl alcohol + NAD+ <=> 2-Methylbenzaldehyde + NADH + H+ (R05348, EC 1.1.1.90). Catalysed by aryl-alcohol dehydrogenase: Hhub_4081.
  3-Methylbenzyl alcohol <=> 3-Methylbenzaldehyde. 3-Methylbenzyl alcohol + NAD+ <=> 3-Methylbenzaldehyde + NADH + H+ (R05347, EC 1.1.1.90). Catalysed by aryl-alcohol dehydrogenase: Hhub_4081.
  (3S)-3-Hydroxyadipyl-CoA <=> 3-Oxoadipyl-CoA. (3S)-3-Hydroxyadipyl-CoA + NAD+ <=> 3-Oxoadipyl-CoA + NADH + H+ (R06941, EC 1.1.1.157). Catalysed by 3-hydroxybutyryl-CoA dehydrogenase: hbd1 (Hhub_1976).
  3-Oxoadipyl-CoA <=> Succinyl-CoA. Succinyl-CoA + Acetyl-CoA <=> CoA + 3-Oxoadipyl-CoA (R00829, EC 2.3.1.16). Catalysed by acetyl-CoA acyltransferase: acaB2.
  3-Hydroxy-L-kynurenine <=> 3-Hydroxyanthranilate. 3-Hydroxy-L-kynurenine + H2O <=> 3-Hydroxyanthranilate + L-Alanine (R02668, EC 3.7.1.3). Catalysed by kynureninase: kynU (Hhub_2092).
  Nicotinate D-ribonucleotide <=> Deamino-NAD+. ATP + Nicotinate D-ribonucleotide <=> Diphosphate + Deamino-NAD+ (R03005, EC 2.7.7.1). Catalysed by nicotinamide-nucleotide adenylyltransferase: nadM (Hhub_1447).
  Deamino-NAD+ <=> NAD+. ATP + Deamino-NAD+ + Ammonia <=> AMP + Diphosphate + NAD+ (R00189, EC 6.3.1.5). Catalysed by NAD+ synthase: nadE2 (Hhub_1350), nadE1 (Hhub_3332).
  L-Leucine <=> 4-Methyl-2-oxopentanoate. L-Leucine + 2-Oxoglutarate <=> 4-Methyl-2-oxopentanoate + L-Glutamate (R01090, EC 2.6.1.42). Catalysed by branched-chain amino acid aminotransferase: pabC, ilvE.
  Oxaloacetate <=> L-Aspartate. L-Aspartate + 2-Oxoglutarate <=> Oxaloacetate + L-Glutamate (R00355, EC 2.6.1.1). Catalysed by aspartate aminotransferase: aspC3, aspC2, aspC6.
  5-Formyl-5,6,7,8-tetrahydromethanopterin <=> 5,10-Methenyltetrahydromethanopterin. 5,10-Methenyltetrahydromethanopterin + H2O <=> 5-Formyl-5,6,7,8-tetrahydromethanopterin + H+ (R03464, EC 3.5.4.27). Catalysed by methenyltetrahydromethanopterin cyclohydrolase: mch (Hhub_3179).
  5,10-Methylenetetrahydromethanopterin <=> 5-Methyl-5,6,7,8-tetrahydromethanopterin. 5,10-Methylenetetrahydromethanopterin + Reduced coenzyme F420 <=> 5-Methyl-5,6,7,8-tetrahydromethanopterin + Coenzyme F420 (R04464, EC 1.5.98.2). Catalysed by 5,10-methylenetetrahydromethanopterin reductase: mer (Hhub_1106).
  Coenzyme M 7-mercaptoheptanoylthreonine-phosphate heterodisulfide <=> Coenzyme B + Coenzyme M. Coenzyme B + Coenzyme M + 2 Reduced ferredoxin + 2 CO2 + 2 H+ <=> Coenzyme M 7-mercaptoheptanoylthreonine-phosphate heterodisulfide + 2 Oxidized ferredoxin + 2 Formate (R11944, EC 1.8.98.6). Catalysed by formate dehydrogenase (coenzyme F420) alpha subunit: fdhA (Hhub_2705).
  N-Acetyl-L-citrulline <=> L-Citrulline. N-Acetyl-L-citrulline + H2O <=> Acetate + L-Citrulline (R09107, EC 3.5.1.16). Catalysed by acetylornithine deacetylase: Hhub_1033, Hhub_1134.
  Indoleglycerol phosphate <=> Indole. Indoleglycerol phosphate <=> Indole + D-Glyceraldehyde 3-phosphate (R02340, EC 4.2.1.20). Catalysed by tryptophan synthase alpha chain: trpA; tryptophan synthase beta chain: trpB.
  Acetate <=> Acetyl-CoA. ATP + Acetate + CoA <=> AMP + Diphosphate + Acetyl-CoA (R00235, EC 6.2.1.1). Catalysed by acetyl-CoA synthetase: acs1 (Hhub_1518), acs2 (Hhub_2456), acs8 (Hhub_2458), acs6 (Hhub_4035).
  IMP <=> Inosine. IMP + H2O <=> Inosine + Orthophosphate (R01126, EC 3.1.3.5). Catalysed by 5'/3'-nucleotidase: surE1 (Hhub_2552), surE2 (Hhub_2639).
  AMP <=> Adenosine. AMP + H2O <=> Adenosine + Orthophosphate (R00183, EC 3.1.3.5). Catalysed by 5'/3'-nucleotidase: surE1, surE2.
  2-trans,6-trans-Farnesal <=> Farnesoic acid. 2-trans,6-trans-Farnesal + NAD+ + H2O <=> Farnesoic acid + NADH + H+ (R08146, EC 1.2.1.3). Catalysed by aldehyde dehydrogenase (NAD+): Hhub_1857, Hhub_2424, Hhub_2980.
  L-Threonine <=> 2-Oxobutanoate. L-Threonine <=> 2-Oxobutanoate + Ammonia (R00996, EC 4.3.1.19). Catalysed by threonine dehydratase: ilvA (Hhub_3391).
  L-Homocysteine <=> L-Cystathionine. O-Acetyl-L-serine + L-Homocysteine <=> L-Cystathionine + Acetate (R10305, EC 2.5.1.134). Catalysed by cystathionine beta-synthase (O-acetyl-L-serine): cysK1 (Hhub_1695).
  L-Tyrosine <=> Tyramine. L-Tyrosine <=> Tyramine + CO2 (R00736, EC 4.1.1.25). Catalysed by tyrosine decarboxylase / aspartate 1-decarboxylase: mfnA (Hhub_1472).
  Ammonia <=> L-Glutamine. ATP + L-Glutamate + Ammonia <=> ADP + Orthophosphate + L-Glutamine (R00253, EC 6.3.1.2). Catalysed by glutamine synthetase: glnA (Hhub_3384).
  Very-long-chain acyl-CoA <=> Very-long-chain alpha-carboxyacyl-CoA. ATP + Very-long-chain acyl-CoA + HCO3- <=> ADP + Orthophosphate + Very-long-chain alpha-carboxyacyl-CoA (R13256, EC 6.4.1.-). Catalysed by acetyl-CoA/propionyl-CoA/long-chain acyl-CoA carboxylase, biotin carboxylase, biotin carboxyl carrier protein: pccA.
  (2R)-O-Phospho-3-sulfolactate <=> (2R)-3-Sulfolactate. (2R)-O-Phospho-3-sulfolactate + H2O <=> (2R)-3-Sulfolactate + Orthophosphate (R05789, EC 3.1.3.71). Catalysed by 2-phosphosulfolactate phosphatase: Hhub_4195.
  (2R)-3-Sulfolactate <=> 3-Sulfopyruvate. (2R)-3-Sulfolactate + NAD+ <=> 3-Sulfopyruvate + NADH + H+ (R07136, EC 1.1.1.37). Catalysed by malate dehydrogenase: mdh.
  N-Acetylornithine <=> L-Ornithine. N-Acetylornithine + H2O <=> Acetate + L-Ornithine (R00669, EC 3.5.1.16). Catalysed by acetylornithine deacetylase: Hhub_1033, Hhub_1134.
  L-Arginine <=> L-Ornithine + Urea. L-Arginine + H2O <=> L-Ornithine + Urea (R00551, EC 3.5.3.1). Catalysed by arginase: rocF (Hhub_2020).
  D-Glyceraldehyde <=> D-Glycerate. D-Glyceraldehyde + H2O + Oxidized ferredoxin <=> D-Glycerate + H+ + Reduced ferredoxin (R08571, EC 1.2.7.5). Catalysed by aldehyde:ferredoxin oxidoreductase: aor1 (Hhub_1893), aor2 (Hhub_2743), aor3 (Hhub_3621).
  L-Aspartate <=> beta-Alanine. L-Aspartate <=> beta-Alanine + CO2 (R00489, EC 4.1.1.11). Catalysed by tyrosine decarboxylase / aspartate 1-decarboxylase: mfnA.
  L-Serine <=> Pyruvate. L-Serine <=> Pyruvate + Ammonia (R00220, EC 4.3.1.19). Catalysed by threonine dehydratase: ilvA.
  3-Aminopropanal <=> beta-Alanine. 3-Aminopropanal + NAD+ + H2O <=> beta-Alanine + NADH + H+ (R00904, EC 1.2.1.3). Catalysed by aldehyde dehydrogenase (NAD+): Hhub_1857, Hhub_2424, Hhub_2980.
  D-Glucose 1-phosphate <=> dTDP-glucose. dTTP + D-Glucose 1-phosphate <=> Diphosphate + dTDP-glucose (R02328, EC 2.7.7.24). Catalysed by glucose-1-phosphate thymidylyltransferase: graD1 (Hhub_1614).
  L-Glutamate + L-Cysteine <=> gamma-L-Glutamyl-L-cysteine. ATP + L-Glutamate + L-Cysteine <=> ADP + Orthophosphate + gamma-L-Glutamyl-L-cysteine (R00894, EC 6.3.2.2). Catalysed by glutamate---cysteine ligase / carboxylate-amine ligase: gshA (Hhub_2501).
  1D-myo-Inositol 3-phosphate <=> myo-Inositol. 1D-myo-Inositol 3-phosphate + H2O <=> myo-Inositol + Orthophosphate (R01187, EC 3.1.3.25). Catalysed by myo-inositol-1(or 4)-monophosphatase: suhB (Hhub_2673).
  N4-Acetylaminobutanal <=> 4-Acetamidobutanoate. N4-Acetylaminobutanal + NAD+ + H2O <=> 4-Acetamidobutanoate + NADH + H+ (R05050, EC 1.2.1.3). Catalysed by aldehyde dehydrogenase (NAD+): Hhub_1857, Hhub_2424, Hhub_2980.
  (S)-Malate <=> Pyruvate + CO2. (S)-Malate + NADP+ <=> Pyruvate + CO2 + NADPH + H+ (R00216, EC 1.1.1.40). Catalysed by malate dehydrogenase (oxaloacetate-decarboxylating)(NADP+): maeB (Hhub_2956).
  3'-Phosphoadenylyl sulfate <=> Sulfite. Thioredoxin + 3'-Phosphoadenylyl sulfate <=> Thioredoxin disulfide + Sulfite + Adenosine 3',5'-bisphosphate (R02021, EC 1.8.4.8). Catalysed by phosphoadenosine phosphosulfate reductase: Hhub_1533.
  UDP-alpha-D-galactose <=> UDP-glucose. UDP-glucose <=> UDP-alpha-D-galactose (R00291, EC 5.1.3.2). Catalysed by UDP-glucose 4-epimerase: Hhub_1877, Hhub_2018.
  2,5-Dioxopentanoate <=> 2-Oxoglutarate. 2,5-Dioxopentanoate + NADP+ + H2O <=> 2-Oxoglutarate + NADPH + H+ (R00264, EC 1.2.1.26, 1.2.1.3). Catalysed by aldehyde dehydrogenase (NAD+): Hhub_1857, Hhub_2424, Hhub_2980; 2,5-dioxopentanoate dehydrogenase: Hhub_4009.
  GMP <=> Guanosine. GMP + H2O <=> Guanosine + Orthophosphate (R01227, EC 3.1.3.5). Catalysed by 5'/3'-nucleotidase: surE1, surE2.
  alpha-D-Glucose 6-phosphate <=> D-Glucose 1-phosphate. D-Glucose 1-phosphate <=> alpha-D-Glucose 6-phosphate (R00959, EC 5.4.2.2). Catalysed by phosphomannomutase / phosphoglucomutase: pmm1.
  Benzyl alcohol <=> Benzaldehyde. Benzyl alcohol + NAD+ <=> Benzaldehyde + NADH + H+ (R01763, EC 1.1.1.90). Catalysed by aryl-alcohol dehydrogenase: Hhub_4081.
  Phosphatidylserine <=> Phosphatidylethanolamine. Phosphatidylserine <=> Phosphatidylethanolamine + CO2 (R02055, EC 4.1.1.65). Catalysed by phosphatidylserine decarboxylase: psd (Hhub_3710).
  Dihydrolipoylprotein <=> Enzyme N6-(dihydrolipoyl)lysine. Dihydrolipoylprotein + Lipoyl-carrier protein E2 <=> Glycine cleavage system H + Enzyme N6-(dihydrolipoyl)lysine (R12432, EC 2.3.1.204). Catalysed by lipoyl-[GcvH]:protein N-lipoyltransferase: lpl2 (Hhub_1065).
  L-Arogenate <=> L-Phenylalanine. L-Arogenate <=> L-Phenylalanine + H2O + CO2 (R00691, EC 4.2.1.51). Catalysed by prephenate dehydratase: pheA.
  O-Acetyl-L-serine + Hydrogen sulfide <=> L-Cysteine. O-Acetyl-L-serine + Hydrogen sulfide <=> L-Cysteine + Acetate (R00897, EC 2.5.1.47). Catalysed by cysteine synthase: cysK (Hhub_2492), cysK3 (Hhub_3689).
  D-Glucose 1-phosphate <=> D-Glucose 6-phosphate (R08639, EC 5.4.2.2). Catalysed by phosphomannomutase / phosphoglucomutase: pmm1.
  Hexadecanoic acid <=> Palmitoyl-CoA. ATP + Hexadecanoic acid + CoA <=> AMP + Palmitoyl-CoA + Diphosphate (R01280, EC 6.2.1.3). Catalysed by long-chain-fatty-acid---CoA ligase: acs3 (Hhub_2360), acs5 (Hhub_3360).
  Ubiquinone + NADH + H+ => Ubiquinol + NAD+. Ubiquinone + NADH + H+ + 4 H+ <=> Ubiquinol + NAD+ + 4 H+ (R11945, EC 7.1.1.2). Catalysed by NADH-quinone oxidoreductase subunit A: nuoA (Hhub_1669); NADH-quinone oxidoreductase subunit B: nuoB (Hhub_1668); NADH-quinone oxidoreductase subunit H: nuoH (Hhub_1666); NADH-quinone oxidoreductase subunit I: nuoI (Hhub_1665); NADH-quinone oxidoreductase subunit J: nuoJ1 (Hhub_1664); NADH-quinone oxidoreductase subunit K: nuoK (Hhub_1662); NADH-quinone oxidoreductase subunit L: nuoL (Hhub_1661); NADH-quinone oxidoreductase subunit M: nuoM (Hhub_1660); NADH-quinone oxidoreductase subunit N: nuoN (Hhub_1659); NADH-quinone oxidoreductase subunit C/D: nuoCD (Hhub_1667).
  D-Ribose 5-phosphate <=> 5-Phospho-alpha-D-ribose 1-diphosphate. ATP + D-Ribose 5-phosphate <=> AMP + 5-Phospho-alpha-D-ribose 1-diphosphate (R01049, EC 2.7.6.1). Catalysed by ribose-phosphate pyrophosphokinase: prsA (Hhub_3486).
  D-Ribose 5-phosphate + D-Glyceraldehyde 3-phosphate + L-Glutamine <=> Pyridoxal phosphate. D-Ribose 5-phosphate + D-Glyceraldehyde 3-phosphate + L-Glutamine <=> Pyridoxal phosphate + L-Glutamate + 3 H2O + Orthophosphate (R10089, EC 4.3.3.6). Catalysed by pyridoxal 5'-phosphate synthase pdxS subunit: pdxS (Hhub_3061); pyridoxal 5'-phosphate synthase pdxT subunit: pdxT (Hhub_1116).
  2-Oxoadipate <=> Glutaryl-CoA. 2-Oxoadipate + CoA + NAD+ <=> Glutaryl-CoA + CO2 + NADH + H+ (R01933, EC 1.2.1.-). Catalysed by dihydrolipoyl dehydrogenase: lpdA.
  3-Oxostearoyl-[acp] <=> (3R)-3-Hydroxyoctadecanoyl-[acyl-carrier protein]. 3-Oxostearoyl-[acp] + NADPH + H+ <=> (3R)-3-Hydroxyoctadecanoyl-[acyl-carrier protein] + NADP+ (R07763, EC 1.1.1.100). Catalysed by 3-oxoacyl-[acyl-carrier protein] reductase: Hhub_1283, Hhub_2449.
  Octanoic acid <=> [Lipoyl-carrier protein E2]-N6-octanoyl-L-lysine. ATP + Octanoic acid + Lipoyl-carrier protein E2 <=> [Lipoyl-carrier protein E2]-N6-octanoyl-L-lysine + AMP + Diphosphate (R12429, EC 6.3.1.20). Catalysed by lipoate---protein ligase: lpl1 (Hhub_1363).
  Retinol <=> Retinal. Retinol + NAD+ <=> Retinal + NADH + H+ (R02124, EC 1.1.1.1). Catalysed by alcohol dehydrogenase, propanol-preferring: adh (Hhub_2413).
  Acetoacetyl-CoA <=> (S)-3-Hydroxybutanoyl-CoA. (S)-3-Hydroxybutanoyl-CoA + NADP+ <=> Acetoacetyl-CoA + NADPH + H+ (R01976, EC 1.1.1.157). Catalysed by 3-hydroxybutyryl-CoA dehydrogenase: hbd1.
  3-Oxopropanoate <=> beta-Alanine. beta-Alanine + 2-Oxoglutarate <=> 3-Oxopropanoate + L-Glutamate (R00908, EC 2.6.1.19). Catalysed by 4-aminobutyrate aminotransferase: Hhub_2650.
  Propanoyl-CoA <=> 2-Methylacetoacetyl-CoA. Propanoyl-CoA + Acetyl-CoA <=> CoA + 2-Methylacetoacetyl-CoA (R00927, EC 2.3.1.16). Catalysed by acetyl-CoA acyltransferase: acaB2.
  L-Glutamate <=> L-Glutamine. L-Glutamine + H2O <=> L-Glutamate + Ammonia (R00256, EC 3.5.1.2, 6.3.5.5). Catalysed by carbamoyl-phosphate synthase large subunit: carB; carbamoyl-phosphate synthase small subunit: carA; phosphoribosylformylglycinamidine synthase subunit PurQ / glutaminase: purQ.
  2-Oxoglutarate <=> L-Glutamate. L-Glutamate + NAD+ + H2O <=> 2-Oxoglutarate + Ammonia + NADH + H+ (R00243, EC 1.4.1.3). Catalysed by glutamate dehydrogenase (NAD(P)+): gdhA1, gdhA2, gdhA3.
  2-Hydroxy-3-oxopropanoate <=> 2-Dehydro-3-deoxy-D-glucarate. 2-Hydroxy-3-oxopropanoate + Pyruvate <=> 2-Dehydro-3-deoxy-D-glucarate (R03277, EC 4.1.2.20). Catalysed by 2-dehydro-3-deoxyglucarate aldolase: Hhub_3658.
  (4R)-4-Hydroxy-2-oxoglutarate <=> L-erythro-4-Hydroxyglutamate. L-erythro-4-Hydroxyglutamate + 2-Oxoglutarate <=> (4R)-4-Hydroxy-2-oxoglutarate + L-Glutamate (R05052, EC 2.6.1.1). Catalysed by aspartate aminotransferase: aspC3, aspC2, aspC6.
  L-Serine + Glyoxylate <=> Glycine + Hydroxypyruvate. L-Serine + Pyruvate <=> Hydroxypyruvate + L-Alanine (R00585, EC 2.6.1.51). Catalysed by alanine-glyoxylate transaminase / serine-glyoxylate transaminase / serine-pyruvate transaminase: Hhub_2839.
  Glycine <=> L-Threonine. L-Threonine <=> Glycine + Acetaldehyde (R00751, EC 4.1.2.48). Catalysed by threonine aldolase: ltaE (Hhub_3633).
  Ammonia <=> Carbamoyl phosphate. ATP + Ammonia + HCO3- <=> ADP + Carbamoyl phosphate + H2O (R00150, EC 2.7.2.2). Catalysed by carbamate kinase: arcC (Hhub_1063).
  Acetate <=> Acetyl-CoA. ATP + Acetate + CoA <=> ADP + Acetyl-CoA + Orthophosphate (R00229, EC 6.2.1.13). Catalysed by acetate---CoA ligase (ADP-forming) subunit alpha: acdA3 (Hhub_2434); acetate---CoA ligase (ADP-forming) subunit beta: acdB (Hhub_2435); acetate---CoA ligase (ADP-forming): acdA1 (Hhub_2126), acdA2 (Hhub_4297).
  Acetate <=> Acetyl adenylate. ATP + Acetate <=> Diphosphate + Acetyl adenylate (R00316, EC 6.2.1.1). Catalysed by acetyl-CoA synthetase: acs1, acs2, acs8, acs6.
  Acetyl adenylate <=> Acetyl-CoA. Acetyl adenylate + CoA <=> AMP + Acetyl-CoA (R00236, EC 6.2.1.1). Catalysed by acetyl-CoA synthetase: acs1, acs2, acs8, acs6.
  Acetaldehyde <=> Acetate. Acetaldehyde + NAD+ + H2O <=> Acetate + NADH + H+ (R00710, EC 1.2.1.3). Catalysed by aldehyde dehydrogenase (NAD+): Hhub_1857, Hhub_2424, Hhub_2980.
  alpha-D-Ribose 1,2-cyclic phosphate 5-phosphate <=> D-Ribose 1,5-bisphosphate. alpha-D-Ribose 1,2-cyclic phosphate 5-phosphate + H2O <=> D-Ribose 1,5-bisphosphate (R10205, EC 3.1.4.55). Catalysed by phosphoribosyl 1,2-cyclic phosphate phosphodiesterase: Hhub_3353.
  Acetyl phosphate <=> Acetate. Acetyl phosphate + H2O <=> Acetate + Orthophosphate (R00317, EC 3.6.1.7). Catalysed by acylphosphatase: acyP (Hhub_2587).
  L-Cysteate <=> 3-Sulfopyruvate. L-Cysteate + 2-Oxoglutarate <=> 3-Sulfopyruvate + L-Glutamate (R02433, EC 2.6.1.1). Catalysed by aspartate aminotransferase: aspC3, aspC2, aspC6.
  Pyruvate <=> Mercaptopyruvate. Mercaptopyruvate + Thioredoxin <=> Hydrogen sulfide + Pyruvate + Thioredoxin disulfide (R03105, EC 2.8.1.2). Catalysed by thiosulfate/3-mercaptopyruvate sulfurtransferase: tssA1 (Hhub_3755), tssA2 (Hhub_3756).
  3-Sulfinylpyruvate <=> 3-Sulfino-L-alanine. 3-Sulfino-L-alanine + 2-Oxoglutarate <=> 3-Sulfinylpyruvate + L-Glutamate (R02619, EC 2.6.1.1). Catalysed by aspartate aminotransferase: aspC3, aspC2, aspC6.
  Mercaptopyruvate <=> L-Cysteine. L-Cysteine + 2-Oxoglutarate <=> Mercaptopyruvate + Glutamate (R00896, EC 2.6.1.1). Catalysed by aspartate aminotransferase: aspC3, aspC2, aspC6.
  Phosphoenolpyruvate <=> Pyruvate. Nucleoside triphosphate + Pyruvate <=> NDP + Phosphoenolpyruvate (R02320, EC 2.7.1.40). Catalysed by pyruvate kinase: pykA.
  Phosphoenolpyruvate <=> Enolpyruvoyl-2-diphospho-5'-guanosine. Phosphoenolpyruvate + GTP <=> Enolpyruvoyl-2-diphospho-5'-guanosine + Diphosphate (R12646, EC 2.7.7.105). Catalysed by 2-phospho-L-lactate/phosphoenolpyruvate guanylyltransferase: cofC.
  Enolpyruvoyl-2-diphospho-5'-guanosine <=> Dehydro coenzyme F420-0. Enolpyruvoyl-2-diphospho-5'-guanosine + 7,8-Didemethyl-8-hydroxy-5-deazariboflavin <=> GMP + Dehydro coenzyme F420-0 (R12648, EC 2.7.8.28). Catalysed by LPPG:FO 2-phospho-L-lactate transferase: cofD.
  L-Threonine O-3-phosphate <=> D-1-Aminopropan-2-ol O-phosphate. L-Threonine O-3-phosphate <=> D-1-Aminopropan-2-ol O-phosphate + CO2 (R06530, EC 4.1.1.81). Catalysed by threonine-phosphate decarboxylase: cobD (Hhub_2917).
  2-Oxoglutarate <=> Succinyl-CoA. 2-Oxoglutarate + CoA + NAD+ <=> Succinyl-CoA + CO2 + NADH + H+ (R08549, EC 1.2.1.105). Catalysed by dihydrolipoyl dehydrogenase: lpdA.
  D-Glutamate <=> D-Glutamine. D-Glutamine + H2O <=> D-Glutamate + Ammonia (R01579, EC 3.5.1.2). Catalysed by phosphoribosylformylglycinamidine synthase subunit PurQ / glutaminase: purQ.
  trans,trans-Farnesyl diphosphate <=> Squalene. 2 trans,trans-Farnesyl diphosphate + NADPH + H+ <=> Squalene + 2 Diphosphate + NADP+ (R06223, EC 2.5.1.21). Catalysed by farnesyl-diphosphate farnesyltransferase: fdfT.
  5'-Methylthioadenosine <=> 5'-S-Methyl-5'-thioinosine. 5'-Methylthioadenosine + H2O <=> 5'-S-Methyl-5'-thioinosine + Ammonia (R09660, EC 3.5.4.31). Catalysed by 5-methylthioadenosine/S-adenosylhomocysteine deaminase: Hhub_1942, mtaD (Hhub_3609).
  2-Hydroxy-6-oxoocta-2,4,7-trienoate <=> 3-Vinylcatechol. 3-Vinylcatechol + Oxygen <=> 2-Hydroxy-6-oxoocta-2,4,7-trienoate (R05404, EC 1.13.11.2). Catalysed by catechol 2,3-dioxygenase: Hhub_1388.
  (S)-Methylmalonate semialdehyde <=> Methylmalonate. (S)-Methylmalonate semialdehyde + NAD+ + H2O <=> Methylmalonate + NADH + H+ (R03869, EC 1.2.1.3). Catalysed by aldehyde dehydrogenase (NAD+): Hhub_1857, Hhub_2424, Hhub_2980.
  2,5-Dihydroxybenzoate <=> Maleylpyruvate. 2,5-Dihydroxybenzoate + Oxygen <=> Maleylpyruvate (R02656, EC 1.13.11.4). Catalysed by gentisate 1,2-dioxygenase: gdoA (Hhub_2438).
  L-Phenylalanine <=> 2-Phenylacetamide. L-Phenylalanine + Oxygen <=> 2-Phenylacetamide + CO2 (R00698, EC 1.11.1.21). Catalysed by catalase-peroxidase: katG (Hhub_3283).
  Mandelonitrile <=> Prunasin. Prunasin + H2O <=> Mandelonitrile + D-Glucose (R02558, EC 3.2.1.21). Catalysed by beta-glucosidase: Hhub_1804, Hhub_2373.
  Prunasin <=> Amygdalin. Prunasin + D-Glucose <=> Amygdalin + H2O (R02985, EC 3.2.1.21). Catalysed by beta-glucosidase: Hhub_1804, Hhub_2373.
  Quercetin <=> Isoquercitrin. Isoquercitrin + H2O <=> Quercetin + beta-D-Glucose (R13065, EC 3.2.1.21). Catalysed by beta-glucosidase: Hhub_1804, Hhub_2373.
  4-Coumaryl alcohol <=> p-Hydroxyphenyl lignin (R04007, EC 1.11.1.21). Catalysed by catalase-peroxidase: katG.
  Coniferyl alcohol <=> Guaiacyl lignin (R02596, EC 1.11.1.21). Catalysed by catalase-peroxidase: katG.
  Sinapyl alcohol <=> Syringyl lignin (R03919, EC 1.11.1.21). Catalysed by catalase-peroxidase: katG.
  Itaconate <=> Itaconyl-CoA. ATP + Itaconate + CoA <=> ADP + Orthophosphate + Itaconyl-CoA (R02404, EC 6.2.1.5). Catalysed by succinyl-CoA synthetase alpha subunit: sucD; succinyl-CoA synthetase beta subunit: sucC.
  6-Deoxy-5-ketofructose 1-phosphate <=> 2-Amino-3,7-dideoxy-D-threo-hept-6-ulosonic acid. L-Aspartate 4-semialdehyde + 6-Deoxy-5-ketofructose 1-phosphate <=> 2-Amino-3,7-dideoxy-D-threo-hept-6-ulosonic acid + Hydroxypyruvaldehyde phosphate (R08568, EC 2.2.1.10). Catalysed by fructose-bisphosphate aldolase / 2-amino-3,7-dideoxy-D-threo-hept-6-ulosonate synthase: Hhub_1454.
  2-Amino-3,7-dideoxy-D-threo-hept-6-ulosonic acid <=> 3-Dehydroquinate. 2-Amino-3,7-dideoxy-D-threo-hept-6-ulosonic acid + H2O + NAD+ <=> 3-Dehydroquinate + Ammonia + NADH + H+ (R08569, EC 1.4.1.24). Catalysed by 3-dehydroquinate synthase II: aroB (Hhub_1456).
  GDP <=> GTP. GTP + Pyruvate <=> GDP + Phosphoenolpyruvate (R00430, EC 2.7.1.40). Catalysed by pyruvate kinase: pykA.
  GTP <=> 3',5'-Cyclic GMP. GTP <=> 3',5'-Cyclic GMP + Diphosphate (R00434, EC 4.6.1.1). Catalysed by adenylate cyclase, class 2: cyaB (Hhub_2619).
  Xanthosine 5'-phosphate <=> Xanthosine. Xanthosine 5'-phosphate + H2O <=> Xanthosine + Orthophosphate (R02719, EC 3.1.3.5). Catalysed by 5'/3'-nucleotidase: surE1, surE2.
  dGTP <=> dGMP. dGTP + H2O <=> dGMP + Diphosphate (R01855, EC 3.6.1.-). Catalysed by XTP/dITP diphosphohydrolase: ham1 (Hhub_3341).
  Deoxyguanosine <=> dGMP. dGMP + H2O <=> Deoxyguanosine + Orthophosphate (R01968, EC 3.1.3.5). Catalysed by 5'/3'-nucleotidase: surE1, surE2.
  GTP <=> 2-Amino-5-formylamino-6-(5-phospho-D-ribosylamino)pyrimidin-4(3H)-one. GTP + 3 H2O <=> 2-Amino-5-formylamino-6-(5-phospho-D-ribosylamino)pyrimidin-4(3H)-one + 2 Orthophosphate (R07306, EC 3.5.4.29). Catalysed by GTP cyclohydrolase IIa: gch3 (Hhub_2223).
  GTP <=> 7,8-Dihydroneopterin 2',3'-cyclic phosphate. GTP + H2O <=> 7,8-Dihydroneopterin 2',3'-cyclic phosphate + Formate + Diphosphate (R10348, EC 3.5.4.39). Catalysed by GTP cyclohydrolase IV: mptA (Hhub_3237).
  Tetrahydrofolate <=> 10-Formyltetrahydrofolate. 10-Formyltetrahydrofolate + H2O <=> Formate + Tetrahydrofolate (R00944, EC 3.5.1.10). Catalysed by formyltetrahydrofolate deformylase: purU (Hhub_3272).
  Folinic acid <=> 5,10-Methenyltetrahydrofolate. ATP + Folinic acid + H+ <=> ADP + Orthophosphate + 5,10-Methenyltetrahydrofolate (R02301, EC 6.3.3.2). Catalysed by 5-formyltetrahydrofolate cyclo-ligase: Hhub_3019.
  Tetrahydrofolate <=> 5,10-Methenyltetrahydrofolate. 5'-Phosphoribosylglycinamide + 5,10-Methenyltetrahydrofolate + H2O <=> 5'-Phosphoribosyl-N-formylglycinamide + Tetrahydrofolate (R04326, EC 2.1.2.2). Catalysed by phosphoribosylglycinamide/phosphoribosylaminoimidazolecarboxamide formyltransferase: purNH.
  L-Methionine <=> Methanethiol. O-Acetyl-L-homoserine + Methanethiol <=> L-Methionine + Acetate (R00651, EC 2.5.1.49). Catalysed by O-acetylhomoserine (thiol)-lyase: metY (Hhub_3661), metY1 (Hhub_3663).
  Thiosulfate <=> Sulfite. Thiosulfate + Cyanide ion <=> Sulfite + Thiocyanate (R01931, EC 2.8.1.1). Catalysed by thiosulfate/3-mercaptopyruvate sulfurtransferase: tssA1, tssA2; thiosulfate sulfurtransferase: Hhub_1270.
  Adenylyl sulfate <=> P1,P4-Bis(5'-adenosyl)tetraphosphate. Adenylyl sulfate + ATP <=> Sulfate + P1,P4-Bis(5'-adenosyl)tetraphosphate (R01618, EC 2.7.7.53). Catalysed by ATP adenylyltransferase: hit2 (Hhub_3213).
  AMP <=> Adenine. AMP + Diphosphate <=> Adenine + 5-Phospho-alpha-D-ribose 1-diphosphate (R00190, EC 2.4.2.7). Catalysed by adenine phosphoribosyltransferase: apt1 (Hhub_1764), apt2 (Hhub_1827).
  P1,P4-Bis(5'-adenosyl)tetraphosphate <=> ADP. ADP + ATP <=> Orthophosphate + P1,P4-Bis(5'-adenosyl)tetraphosphate (R00126, EC 2.7.7.53). Catalysed by ATP adenylyltransferase: hit2.
  ATP <=> 3',5'-Cyclic AMP. ATP <=> 3',5'-Cyclic AMP + Diphosphate (R00089, EC 4.6.1.1). Catalysed by adenylate cyclase, class 2: cyaB.
  dATP <=> dADP. dATP + Pyruvate <=> dADP + Phosphoenolpyruvate (R01138, EC 2.7.1.40). Catalysed by pyruvate kinase: pykA.
  dADP <=> dAMP. ATP + dAMP <=> ADP + dADP (R01547, EC 2.7.4.3). Catalysed by adenylate kinase: adk1; adenylate kinase: adk2.
  dAMP <=> Deoxyadenosine. dAMP + H2O <=> Deoxyadenosine + Orthophosphate (R02088, EC 3.1.3.5). Catalysed by 5'/3'-nucleotidase: surE1, surE2.
  L-Methionine <=> L-Methionine S-oxide. L-Methionine + Thioredoxin disulfide + H2O <=> L-Methionine S-oxide + Thioredoxin (R02025, EC 1.8.4.14). Catalysed by L-methionine (R)-S-oxide reductase: Hhub_1900.
  Cob(I)yrinate a,c diamide <=> Adenosyl cobyrinate a,c diamide. Cob(I)yrinate a,c diamide + ATP <=> Adenosyl cobyrinate a,c diamide + Triphosphate (R05220, EC 2.5.1.17). Catalysed by cob(I)alamin adenosyltransferase: pduO; cob(I)alamin adenosyltransferase: cobA.
  1-(5'-Phosphoribosyl)-5-amino-4-imidazolecarboxamide <=> 5-Amino-4-imidazolecarboxyamide. 1-(5'-Phosphoribosyl)-5-amino-4-imidazolecarboxamide + Diphosphate <=> 5-Amino-4-imidazolecarboxyamide + 5-Phospho-alpha-D-ribose 1-diphosphate (R04378, EC 2.4.2.7). Catalysed by adenine phosphoribosyltransferase: apt1, apt2.
  2-Oxobutanoate <=> Propanoyl-CoA. 2 Oxidized ferredoxin + 2-Oxobutanoate + CoA <=> 2 Reduced ferredoxin + Propanoyl-CoA + CO2 + 2 H+ (R01199, EC 1.2.7.1). Catalysed by pyruvate ferredoxin oxidoreductase alpha subunit: porA; pyruvate ferredoxin oxidoreductase beta subunit: porB.
  D-Fructose <=> D-Fructose 6-phosphate. ATP + D-Fructose <=> ADP + D-Fructose 6-phosphate (R00760, EC 2.7.1.4). Catalysed by fructokinase: suk2 (Hhub_1354).
  D-Fructose <=> D-Fructose 1-phosphate. ATP + D-Fructose <=> ADP + D-Fructose 1-phosphate (R00866, EC 2.7.1.3). Catalysed by ketohexokinase: Hhub_1935.
  D-Fructose 1-phosphate <=> Glycerone phosphate. D-Fructose 1-phosphate <=> Glycerone phosphate + D-Glyceraldehyde (R02568, EC 4.1.2.13). Catalysed by fructose-bisphosphate aldolase, class I: fba; fructose-bisphosphate aldolase / 2-amino-3,7-dideoxy-D-threo-hept-6-ulosonate synthase: Hhub_1454.
  beta-D-Glucose <=> beta-D-Glucose 6-phosphate. ATP + beta-D-Glucose <=> ADP + beta-D-Glucose 6-phosphate (R01600, EC 2.7.1.2). Catalysed by glucokinase: glcK.
  CMP <=> Cytidine. CMP + H2O <=> Cytidine + Orthophosphate (R00511, EC 3.1.3.5). Catalysed by 5'/3'-nucleotidase: surE1, surE2.
  Cytidine <=> Uridine. Cytidine + H2O <=> Uridine + Ammonia (R01878, EC 3.5.4.5). Catalysed by cytidine deaminase: cdd (Hhub_2011).
  CMP <=> Cytidine. ATP + Cytidine <=> ADP + CMP (R00513, EC 2.7.1.48). Catalysed by uridine kinase: udk (Hhub_2529).
  CMP <=> Cytidine. UTP + Cytidine <=> UDP + CMP (R00516). Catalysed by uridine kinase: udk.
  CMP <=> Cytidine. GTP + Cytidine <=> GDP + CMP (R00517, EC 2.7.1.48). Catalysed by uridine kinase: udk.
  CMP <=> Cytidine. dATP + Cytidine <=> dADP + CMP (R01548). Catalysed by uridine kinase: udk.
  CMP <=> Cytidine. dGTP + Cytidine <=> dGDP + CMP (R02091). Catalysed by uridine kinase: udk.
  CMP <=> Cytidine. dCTP + Cytidine <=> dCDP + CMP (R02371). Catalysed by uridine kinase: udk.
  CMP <=> Cytidine. dUTP + Cytidine <=> dUDP + CMP (R02372). Catalysed by uridine kinase: udk.
  CDP <=> CMP. ATP + CMP <=> ADP + CDP (R00512, EC 2.7.4.25). Catalysed by CMP/dCMP kinase: cmk (Hhub_3135).
  dCTP <=> dUTP. dCTP + H2O <=> dUTP + Ammonia (R02325, EC 3.5.4.13). Catalysed by dCTP deaminase: dcd (Hhub_1401).
  dUDP <=> dUMP. ATP + dUMP <=> ADP + dUDP (R02098, EC 2.7.4.9). Catalysed by dTMP kinase: tmk.
  (S)-5-Amino-3-oxohexanoic acid <=> L-3-Aminobutyryl-CoA. (S)-5-Amino-3-oxohexanoic acid + Acetyl-CoA <=> L-3-Aminobutyryl-CoA + Acetoacetate (R10564, EC 2.3.1.247). Catalysed by 3-keto-5-aminohexanoate cleavage enzyme: Hhub_3460.
  L-Serine <=> 5,10-Methylenetetrahydromethanopterin. L-Serine + 5,6,7,8-Tetrahydromethanopterin <=> 5,10-Methylenetetrahydromethanopterin + Glycine + H2O (R09099, EC 2.1.2.1). Catalysed by glycine hydroxymethyltransferase: glyA.
  Protoporphyrin <=> Magnesium protoporphyrin. ATP + Protoporphyrin + Magnesium cation + H2O <=> ADP + Orthophosphate + Magnesium protoporphyrin + 2 H+ (R03877, EC 6.6.1.1). Catalysed by magnesium chelatase subunit D: chlID (Hhub_2902).
  Heme <=> Heme O. Heme + H2O + trans,trans-Farnesyl diphosphate <=> Heme O + Diphosphate (R07411, EC 2.5.1.141). Catalysed by heme o synthase: ctaB (Hhub_1644).
  Heme O <=> Heme A. Heme O + H2O + 2 Acceptor <=> Heme A + 2 Reduced acceptor (R07412, EC 1.17.99.9). Catalysed by heme a synthase: ctaA1 (Hhub_2955).
  Hydroxyproline <=> L-1-Pyrroline-3-hydroxy-5-carboxylate. Hydroxyproline + NAD+ <=> L-1-Pyrroline-3-hydroxy-5-carboxylate + NADH + H+ (R03291, EC 1.5.1.2). Catalysed by pyrroline-5-carboxylate reductase: proC.
